Carbon fixation in photosynthetic organisms in Enterococcus faecalis (strain 62)
Subsystem of Path2Models BMID000000142826, a genome-scale metabolic model of Enterococcus faecalis (strain 62). It holds 15 reactions and 15 genes.
The model assigns no subsystems; reactions are grouped by the KEGG pathway of their KEGG reaction, so a group may be only a fragment of its pathway. Arrows are two-way because the pipeline did not curate directions.

1. D-fructose-1,6-bisphosphate D-glyceraldehyde-3-phosphate-lyase (glycerone-phosphate-forming), EC 4.1.2.13
   D-fructofuranose 1,6-bisphosphate(4-) <-> D-glyceraldehyde 3-phosphate + glycerone phosphate  (intracellular)
   Genes: EF62_1618

2. D-glyceraldehyde-3-phosphate:NAD+ oxidoreductase (phosphorylating), EC 1.2.1.12, 1.2.1.13, 1.2.1.59
   H(+) + NADH(2-) + 3-phosphonato-D-glyceroyl phosphate(4-) <-> D-glyceraldehyde 3-phosphate + NAD(+) + phosphate  (intracellular)
   Genes: EF62_1908 or EF62_2326

3. D-glyceraldehyde-3-phosphate aldose-ketose-isomerase, EC 5.3.1.1
   glycerone phosphate <-> D-glyceraldehyde 3-phosphate  (intracellular)
   Genes: EF62_2324 or EF62_2582

4. Sedoheptulose-7-phosphate:D-glyceraldehyde-3-phosphate glycolaldehyde transferase, EC 2.2.1.1
   sedoheptulose 7-phosphate(2-) + D-glyceraldehyde 3-phosphate <-> D-xylulose 5-phosphate(2-) + D-ribose 5-phosphate  (intracellular)
   Genes: EF62_1961

5. D-ribose-5-phosphate aldose-ketose-isomerase, EC 5.3.1.20, 5.3.1.6
   D-ribulose 5-phosphate(2-) <-> D-ribose 5-phosphate  (intracellular)
   Genes: EF62_0569

6. D-Ribulose-5-phosphate 3-epimerase, EC 5.1.3.1
   D-xylulose 5-phosphate(2-) <-> D-ribulose 5-phosphate(2-)  (intracellular)
   Genes: EF62_0188

7. D-Fructose 6-phosphate:D-glyceraldehyde-3-phosphate glycolaldehyde transferase, EC 2.2.1.1
   D-xylulose 5-phosphate(2-) + D-erythrose 4-phosphate(2-) <-> D-glyceraldehyde 3-phosphate + beta-D-fructofuranose 6-phosphate(2-)  (intracellular)
   Genes: EF62_1961

8. D-glyceraldehyde-3-phosphate:NADP+ oxidoreductase (phosphorylating), EC 1.2.1.13, 1.2.1.59
   H(+) + 3-phosphonato-D-glyceroyl phosphate(4-) + NADPH <-> NADP(+) + D-glyceraldehyde 3-phosphate + phosphate  (intracellular)
   Genes: EF62_1908 or EF62_2326

9. D-Fructose-1,6-bisphosphate 1-phosphohydrolase, EC 3.1.3.11
   H2O + D-fructofuranose 1,6-bisphosphate(4-) <-> beta-D-fructofuranose 6-phosphate(2-) + phosphate  (intracellular)
   Genes: EF62_1883 or EF62_1483

10. (S)-malate:NAD+ oxidoreductase (decarboxylating), EC 1.1.1.38, 1.1.1.39, 1.1.1.40, 4.1.1.3
   NAD(+) + (S)-malate <-> NADH(2-) + CO(2) + pyruvate  (intracellular)
   Genes: EF62_0375 or EF62_1651

11. L-Alanine:2-oxoglutarate aminotransferase, EC 2.6.1.2
   pyruvate + L-glutamate <-> 2-oxoglutarate + L-alanine zwitterion  (intracellular)
   Genes: EF62_1757

12. L-Aspartate:2-oxoglutarate aminotransferase, EC 2.6.1.1
   oxaloacetate + L-glutamate <-> 2-oxoglutarate + L-aspartate(1-)  (intracellular)
   Genes: EF62_1757

13. ATP:pyruvate,phosphate phosphotransferase, EC 2.7.9.1
   pyruvate + ATP + phosphate <-> H(+) + diphosphate(3-) + AMP + phosphoenolpyruvate  (intracellular)
   Genes: EF62_1458

14. Sedoheptulose 1,7-bisphosphate D-glyceraldehyde-3-phosphate-lyase, EC 4.1.2.-, 4.1.2.13
   D-erythrose 4-phosphate(2-) + glycerone phosphate <-> sedoheptulose 1,7-bisphosphate(4-)  (intracellular)
   Genes: EF62_1618

15. ATP:3-phospho-D-glycerate 1-phosphotransferase, EC 2.7.2.3
   3-phosphonato-D-glyceroyl phosphate(4-) + ADP <-> 3-phospho-D-glycerate + ATP  (intracellular)
   Genes: EF62_2325